GCA_001025215.1 (dienerlab/2026_strain_course): L-leucine degradation V (oxidative Stickland reaction)
Organism: an organism or community that the file does not name
3 reactions and 1 gene.

1. L-Leucine:2-oxoglutarate aminotransferase, EC 2.6.1.42
   2-Oxoglutarate + L-Leucine <-> L-Glutamate + 4MOP  (cytosol)
   Genes: AP012330_1_836
   KEGG R01090; MetaNetX MNXR96229

2. L-Valine:2-oxoglutarate aminotransferase, EC 2.6.1.42
   2-Oxoglutarate + L-Valine <-> L-Glutamate + 3-Methyl-2-oxobutanoate  (cytosol)
   Genes: AP012330_1_836
   KEGG R01214; MetaNetX MNXR96230

3. L-Isoleucine:2-oxoglutarate aminotransferase, EC 2.6.1.42
   2-Oxoglutarate + L-Isoleucine <-> L-Glutamate + 3MOP  (cytosol)
   Genes: AP012330_1_836
   KEGG R02199; MetaNetX MNXR96228